output_orthofinder_from_ec042 (PaulineGHG/aucomana): heterolactic fermentation
Organism: an organism or community that the file does not name
14 reactions and 24 genes.

reaction | equation | compartment | EC | gene rule | PMID
2PGADEHYDRAT-RXN: enolase | 2-phospho-D-glycerate ⇌ H2O + phosphoenolpyruvate | cytosol | - | UTI89_C3148 | -
PEPDEPHOS-RXN: pyruvate kinase I | phosphoenolpyruvate + ADP + H+ → pyruvate + ATP | cytosol | - | (UTI89_C2058) or (UTI89_C1868) | -
DLACTDEHYDROGNAD-RXN: D-lactate dehydrogenase | (R)-lactate + NAD+ ⇌ pyruvate + NADH + H+ | cytosol | - | (UTI89_C2407) or (UTI89_C1623) | -
ALCOHOL-DEHYDROG-RXN: aldehyde-alcohol dehydrogenase [includes: alcohol dehydrogenase; acetaldehyde dehydrogenase [acetylating]] | ethanol + NAD+ ⇌ acetaldehyde + NADH + H+ | cytosol | - | (UTI89_C4131) or (UTI89_C1438 and UTI89_C4967) or (UTI89_C1696) or (UTI89_C4965) or (UTI89_C0376) | -
ACETALD-DEHYDROG-RXN: aldehyde-alcohol dehydrogenase [includes: alcohol dehydrogenase; acetaldehyde dehydrogenase [acetylating]] | acetaldehyde + CoA + NAD+ ⇌ acetyl-CoA + NADH + H+ | cytosol | - | (UTI89_C1438 and UTI89_C4967) or (UTI89_C2779) | -
PHOSACETYLTRANS-RXN: phosphate acetyltransferase | phosphate + acetyl-CoA ⇌ acetyl phosphate + CoA | cytosol | - | UTI89_C2581 | -
GAPOXNPHOSPHN-RXN: glyceraldehyde-3-phosphate dehydrogenase C | D-glyceraldehyde 3-phosphate + phosphate + NAD+ ⇌ H+ + 3-phospho-D-glyceroyl phosphate + NADH | cytosol | - | (UTI89_C1638) or (UTI89_C1975) | -
PHOSGLYPHOS-RXN: phosphoglycerate kinase | 3-phospho-D-glycerate + ATP ⇌ 3-phospho-D-glyceroyl phosphate + ADP | cytosol | - | UTI89_C3309 | -
GLUCOKIN-RXN: Glucokinase | D-glucopyranose + ATP → D-glucopyranose 6-phosphate + ADP + H+ | cytosol | - | UTI89_C2720 | -
GLU6PDEHYDROG-RXN: glucose 6-phosphate 1-dehydrogenase | D-glucopyranose 6-phosphate + NADP+ → 6-phospho D-glucono-1,5-lactone + NADPH + H+ | cytosol | - | UTI89_C2055 | -
6PGLUCONOLACT-RXN: 6-phosphogluconolactonase | 6-phospho D-glucono-1,5-lactone + H2O → H+ + D-gluconate 6-phosphate | cytosol | - | UTI89_C0765 | -
PGLUCISOM-RXN: glucose-6-phosphate isomerase | D-glucopyranose 6-phosphate ⇌ β-D-fructofuranose 6-phosphate | cytosol | - | UTI89_C4593 | -
RIBULP3EPIM-RXN: ribulose-phosphate 3-epimerase | D-ribulose 5-phosphate ⇌ D-xylulose 5-phosphate | cytosol | - | UTI89_C3884 | -
RXN-15513: 2,3-bisphosphoglycerate-dependent phosphoglycerate mutase | 2-phospho-D-glycerate ⇌ 3-phospho-D-glycerate | cytosol | - | (UTI89_C5168) or (UTI89_C0752) or (UTI89_C4157) | -

Genes: UTI89_C3148, UTI89_C0765, UTI89_C1438, UTI89_C4967, UTI89_C2779, UTI89_C4131, UTI89_C1696, UTI89_C4965, UTI89_C0376, UTI89_C2407, UTI89_C1623, UTI89_C1638, UTI89_C1975, UTI89_C2055, UTI89_C2720, UTI89_C2058, UTI89_C1868, UTI89_C4593, UTI89_C2581, UTI89_C3309, UTI89_C3884, UTI89_C5168, UTI89_C0752, UTI89_C4157